# Secondary Metabolites: Valine and L-Leucine Biosynthesis from Pyruvate (SMP0454758)

Organism: Butyricimonas synergistica DSM 23225
Category: Metabolite Pathway / Metabolic
Propagated by homology from SMP0000994

## Description
The biosynthesis of Valine and L-leucine from pyruvic acid starts with pyruvic acid interacting with a hydrogen ion through a acetolactate synthase / acetohydroxybutanoate synthase resulting in a release of a carbon dioxide, a (S)-2-acetolactate. The latter compound then interacts with a hydrogen ion through a NADPH-driven acetohydroxy acid isomeroreductase resulting in the release of a NADP, a (R) 2,3-dihydroxy-3-methylvalerate. The latter compound is then dehydrated by a dihydroxy acid dehydratase resulting in the release of a water molecule an 3-methyl-2-oxovaleric acid. The 3-methyl-2-oxovaleric acid can produce an L-valine by interacting with a L-glutamic acid through a Valine Transaminase resulting in the release of a Oxoglutaric acid and a L-valine. The 3-methyl-2-oxovaleric acid then interacts with an acetyl-CoA and a water molecule through a 2-isopropylmalate synthase resulting in the release of a hydrogen ion, a Coenzyme A and a 2-Isopropylmalic acid. The isopropylimalic acid is then hydrated by interacting with a isopropylmalate isomerase resulting in a 3-isopropylmalate. This compound then interacts with an NAD driven 3-isopropylmalate dehydrogenase resulting in a NADH, a hydrogen ion and a 2-isopropyl-3-oxosuccinate. The latter compound then interacts with hydrogen ion spontaneously resulting in a carbon dioxide and a ketoleucine. The ketoleucine then interacts with a L-glutamic acid through a branched-chain amino-acid aminotransferase resulting in the oxoglutaric acid and L-leucine.